AGORA2 Enterococcus faecium E0269: Glutamate metabolism
Organism: Enterococcus faecium E0269
5 reactions and 5 genes.

reaction | equation | compartment | EC | gene rule | PMID
glutamate racemase | D-Glutamate ⇌ L-glutamate | cytosol | 5.1.1.3 | 1138883.3.993.peg | -
L-Alanine Transaminase | 2-Oxoglutarate + L-alanine ⇌ L-glutamate + Pyruvate | cytosol | 2.6.1.2 | 1138883.3.878.peg | -
Glutamine Synthetase | ATP + L-glutamate + Ammonium → ADP + L-glutamine + proton + hydrogenphosphate | cytosol | 6.3.1.2 | 1138883.3.2072_18.peg | -
glutaminase | L-glutamine + Water → L-glutamate + Ammonium | cytosol | 1.4.1.13, 1.4.7.1, 3.5.1.2, 3.5.1.38, 4.3.3.6, 6.3.4.2, 6.3.5.2, 6.3.5.4, 6.3.5.5 | 1138883.3.1167.peg | -
glutamate dehydrogenase (NADP) | L-glutamate + Water + Nicotinamide adenine dinucleotide phosphate ⇌ 2-Oxoglutarate + proton + Nicotinamide adenine dinucleotide phosphate - reduced + Ammonium | cytosol | 1.4.1.4 | 1138883.3.244_8.peg | -